# Cardiolipin Biosynthesis CL(20:5(5Z,8Z,11Z,14Z,17Z)/18:1(9Z)/16:1(9Z)/20:5(5Z,8Z,11Z,14Z,17Z)) (SMP0321435)

Organism: Mus musculus
Category: Metabolite Pathway / Metabolic

## Description
Cardiolipin (CL) is an important component of the inner mitochondrial membrane where it constitutes about 20% of the total lipid composition. It is essential for the optimal function of numerous enzymes that are involved in mitochondrial energy metabolism (Wikipedia). Cardiolipin biosynthesis occurs mainly in the mitochondria, but there also exists an alternative synthesis route for CDP-diacylglycerol that takes place in the endoplasmic reticulum. This second route may supplement this pathway. All membrane-localized enzymes are coloured dark green in the image. First, dihydroxyacetone phosphate (or glycerone phosphate) from glycolysis is used by the cytosolic enzyme glycerol-3-phosphate dehydrogenase [NAD(+)] to synthesize sn-glycerol 3-phosphate. Second, the mitochondrial outer membrane enzyme glycerol-3-phosphate acyltransferase esterifies an acyl-group to the sn-1 position of sn-glycerol 3-phosphate to form 1-acyl-sn-glycerol 3-phosphate (lysophosphatidic acid or LPA). Third, the enzyme 1-acyl-sn-glycerol-3-phosphate acyltransferase converts LPA into phosphatidic acid (PA or 1,2-diacyl-sn-glycerol 3-phosphate) by esterifying an acyl-group to the sn-2 position of the glycerol backbone. PA is then transferred to the inner mitochondrial membrane to continue cardiolipin synthesis. Fourth, magnesium-dependent phosphatidate cytidylyltransferase catalyzes the conversion of PA into CDP-diacylglycerol. Fifth, CDP-diacylglycerol--glycerol-3-phosphate 3-phosphatidyltransferase synthesizes phosphatidylglycerophosphate (PGP). Sixth, phosphatidylglycerophosphatase and protein-tyrosine phosphatase dephosphorylates PGP to form phosphatidylglycerol (PG). Last, cardiolipin synthase catalyzes the synthesis of cardiolipin by transferring a phosphatidyl group from a second CDP-diacylglycerol to PG. It requires a divalent metal cation cofactor.

## References
PMID 3027100, PMID 3755721, PMID 3015943, PMID 1721057, PMID 16682971, PMID 16141072